One subsystem of 1033741.6 (emmamglass/ProbioticsAndWomensHealth), a genome-scale metabolic model of Microvirga massiliensis: 3 reactions and 23 genes.
The model file names no subsystems; reactions are grouped by the subsystem or pathway that their identifiers have in BiGG, VMH, KEGG or MetaCyc, so a group may be only a fragment of its pathway.
Gene identifiers with a prefix, such as afi:Acife_1491, appear to be sequence matches in KEGG and can belong to other species.

reaction | equation | compartment | EC | gene rule | PMID
N-cyclohexylformamide hydro-lyase | N-Cyclohexylformamide + H+ <=> Cyclohexyl isocyanide + H2O | cytosol | 4.2.1.103 | afi:Acife_1491 or abq:ABAZ39_03600 or cyp:PCC8801_2269 or lkm:EFP84_07715 or pstg:E8M01_03780 | -
epsilon-Caprolactone lactonohydrolase | 2-Oxepanone + H2O => 6-Hydroxyhexanoate + H+ | cytosol | 3.1.1.-, 3.1.1.17 | miv:C4E04_07580 or lmoi:VV02_08280 or bic:LMTR13_28510 or lmoi:VV02_16325 or azl:AZL_c03760 or metm:MSMTP_1327 or chel:AL346_24110 or pstg:E8M01_25535 or moc:BB934_24820 or pla:Plav_0870 or mut:GVT53_12970 or psl:Psta_4204 or mgk:FSB76_22210 or rhz:RHPLAN_03320 or rbs:RHODOSMS8_02360 or mtea:DK419_22015 or kphy:AOZ06_24390 | -
dicarboxylate acyl-coa dehydrogenase (c6:0) | FADH2 + 5-Carboxy-2-pentenoyl-CoA => Adipyl-CoA + FAD | cytosol | 1.3.99.- | azz:DEW08_00385 | -

Subsystem: Caprolactam degradation